Organism: Escherichia coli K-12 MG1655
Source: ECMDB

## Reactions of these enzymes among the pathway's metabolites
1. Dihydroxyacetone phosphate + Hydrogen Ion + NADPH => NADP + Glycerol 3-phosphate; enzyme: Glycerol-3-phosphate dehydrogenase [NAD(P)+] (gpsA)
2. DG(19:1(9Z)/18:1(9Z)/0:0) + Hydrogen Ion + Cytidine triphosphate => Pyrophosphate + CDP-DG(19:1(9Z)/18:1(9Z)); enzyme: Phosphatidate cytidylyltransferase (cdsA)
3. CDP-DG(19:1(9Z)/18:1(9Z)) + Glycerol 3-phosphate => Hydrogen Ion + Cytidine monophosphate + PGP(18:1(9Z)/18:1(9Z)); enzyme: CDP-diacylglycerol--glycerol-3-phosphate 3-phosphatidyltransferase (pgsA)
4. CDP-DG(19:1(9Z)/18:1(9Z)) + Glycerol 3-phosphate => PGP(16:0/16:0) + Cytidine monophosphate + Hydrogen Ion; enzyme: CDP-diacylglycerol--glycerol-3-phosphate 3-phosphatidyltransferase (pgsA)
5. PGP(16:0/16:0) + Water => PG(16:0/16:0) + Phosphate; enzyme: Phosphatidylglycerophosphatase A (pgpA), Phosphatidylglycerophosphatase B (pgpB)

## Proteins
1-acyl-sn-glycerol-3-phosphate acyltransferase (plsC, b3018, P26647); Acyl carrier protein (acpP, b1094, P0A6A8); CDP-diacylglycerol--glycerol-3-phosphate 3-phosphatidyltransferase (pgsA, b1912, P0ABF8); CDP-diacylglycerol--serine O-phosphatidyltransferase (pssA, b2585, P23830); Cardiolipin synthase C (clsC, b1046, P75919); Glycerol-3-phosphate acyltransferase (plsB, b4041, P0A7A7); Glycerol-3-phosphate dehydrogenase [NAD(P)+] (gpsA, b3608, P0A6S7); Phosphatidate cytidylyltransferase (cdsA, b0175, P0ABG1); Phosphatidylglycerophosphatase A (pgpA, b0418, P18200); Phosphatidylglycerophosphatase B (pgpB, b1278, P0A924); Phosphatidylserine decarboxylase proenzyme (psd, b4160, P0A8K1)

## Metabolites
CDP-DG(19:1(9Z)/18:1(9Z)); CL(15:0cyclo/16:0/16:0/19:0cycv8c); Carbon dioxide; Coenzyme A; Cytidine monophosphate; Cytidine triphosphate; DG(19:1(9Z)/18:1(9Z)/0:0); Dihydroxyacetone phosphate; Ethanolamine; Glycerol 3-phosphate; Hydrogen ion; L-Serine; LPA(18:1(9Z)/0:0); NADP; NADPH; Octadecenoyl-CoA (N-C18:1CoA); PE(15:0/19:iso); PG(16:0/16:0); PGP(16:0/16:0); PGP(18:1(9Z)/18:1(9Z)); PS(15:0/19:iso); PS(19:iso/18:1(9Z)); Phosphate; Pyrophosphate; Stearoyl-CoA; Water

Pathway: phospholipid biosynthesis CL(15:0cyclo/16:0/16:0/19:0cycv8c) (PW001105)